One subsystem of 682147.3 (emmamglass/Gardnerella_Pangenome), a genome-scale metabolic model of Gardnerella vaginalis AMD: 10 reactions and 9 genes.
The model file names no subsystems; reactions are grouped by the subsystem or pathway that their identifiers have in BiGG, VMH, KEGG or MetaCyc, so a group may be only a fragment of its pathway.
Gene identifiers with a prefix, such as bih:BIP78_1623, appear to be sequence matches in KEGG and can belong to other species.

1. Nicotinamide ribonucleotide phosphohydrolase, EC 3.1.3.5
   H2O + Nicotinamide ribonucleotide ⇌ Phosphate + N-Ribosylnicotinamide  (cytosol)
   Genes: bih:BIP78_1623

2. N-ribosylnicotinamide ribohydrolase, EC 3.2.2.-, 3.2.2.1
   H2O + N-Ribosylnicotinamide → H+ + Nicotinamide + beta-D-Ribofuranose  (cytosol)
   Genes: gvg:HMPREF0421_21146

3. Nicotinamidase, EC 3.5.1.19, 3.5.1.4
   Nicotinamide + H2O ⇌ Niacin + NH3  (cytosol)
   Genes: tep:TepRe1_1603

4. Nicotinate Phosphoribosyltransferase, EC 2.4.2.11
   PPi + Nicotinate ribonucleotide ⇌ PRPP + Niacin  (cytosol)
   Genes: aaxa:NCTC10138_01451 or gva:HMPREF0424_0330

5. Rxnbwi-19.X, EC 2.7.1.23
   ATP + NAD ⇌ NADP + ADP + H+  (cytosol)
   Genes: gva:HMPREF0424_0680

6. Atp:Nicotinamide-Nucleotide Adenylyltransferase, Nucleus, EC 2.7.7.1, 2.7.7.18
   ATP + Nicotinamide ribonucleotide ⇌ NAD + PPi  (cytosol)
   Genes: gva:HMPREF0424_1016 or mul:MUL_3692

7. Nicotinamide-D-ribonucleotide amidohydrolase, EC 3.5.1.42
   H2O + Nicotinamide ribonucleotide ⇌ NH3 + Nicotinate ribonucleotide  (cytosol)

8. Nicotinate D-ribonucleotide phosphohydrolase, EC 3.1.3.5
   Nicotinate ribonucleotide + H2O → Nicotinate D-ribonucleoside + Phosphate  (cytosol)
   Genes: bih:BIP78_1623

9. Atp:Nicotinamide-Nucleotide Adenylyltransferase, Nucleus, EC 2.7.7.1, 2.7.7.18
   ATP + Nicotinate ribonucleotide → PPi + Deamido-NAD  (cytosol)
   Genes: gva:HMPREF0424_1016 or mul:MUL_3692

10. Nad(+) Synthase (Glutamine-Hydrolysing), EC 6.3.5.1
   L-Glutamine + Deamido-NAD + H2O + ATP → NAD + PPi + AMP + L-Glutamate + 2 H+  (cytosol)
   Genes: gva:HMPREF0424_0887

Subsystem: Nicotinate and nicotinamide metabolism